Pathway: Phosphotransferase system (PTS) - Proteus mirabilis CYPV1
KEGG pathway pvl02060
Organism: Proteus mirabilis CYPV1 (Prokaryotes > Bacteria > Enterobacteria > Proteus)
The steps and any description are KEGG's general ones. This genome's genes are matched to them by orthology.
Only part of this genome's gene assignments is listed here.
Class: Environmental Information Processing > Membrane transport

Interactions and regulation (reference wiring, genes placed by orthology):
D-Glucose is linked to the complex of AOB99_11215 [crr] + AOB99_13405 [ptsG] (relation type not given).
The complex of AOB99_11215 [crr] + AOB99_13405 [ptsG] is linked to D-Glucose 6-phosphate (relation type not given).
fruK is linked to beta-D-Fructose 1,6-bisphosphate (relation type not given).
N-Acetyl-D-glucosamine is linked to AOB99_05075 [nagE] (relation type not given).
AOB99_05075 [nagE] is linked to N-Acetyl-D-glucosamine 6-phosphate (relation type not given).
Maltose/D-Glucose is linked to the complex of AOB99_16145 [malX] + AOB99_11215 [crr] (relation type not given).
The complex of AOB99_16145 [malX] + AOB99_11215 [crr] is linked to Maltose 6'-phosphate/D-Glucose 6-phosphate (relation type not given).
Sucrose is linked to AOB99_01845 [scrA] (relation type not given).
AOB99_01845 [scrA] is linked to Sucrose 6-phosphate (relation type not given).
Arbutin/Salicin/Cellobiose is linked to AOB99_11215 [crr] (relation type not given).
AOB99_11215 [crr] is linked to Arbutin 6-phosphate/Salicin 6-phosphate/6-Phospho-beta-D-glucosyl-(1,4)-D-glucose (relation type not given).
alpha,alpha-Trehalose is linked to the complex of AOB99_04215 [treB] + AOB99_11215 [crr] (relation type not given).
The complex of AOB99_04215 [treB] + AOB99_11215 [crr] is linked to alpha,alpha'-Trehalose 6-phosphate (relation type not given).
N-Acetylmuramate is linked to AOB99_11215 [crr] (relation type not given).
AOB99_11215 [crr] is linked to N-Acetylmuramic acid 6-phosphate (relation type not given).
Ascorbate is linked to the complex of AOB99_10895 [ulaA] + cmtB + AOB99_10900 [ulaB] (relation type not given).
The complex of AOB99_10895 [ulaA] + cmtB + AOB99_10900 [ulaB] is linked to L-Ascorbate 6-phosphate (relation type not given).
Cellobiose/Chitobiose is linked to the complex of AOB99_16015 [celA] + AOB99_16005 [celC] (relation type not given).
The complex of AOB99_16015 [celA] + AOB99_16005 [celC] is linked to N,N'-Diacetylchitobiose 6'-phosphate/6-Phospho-beta-D-glucosyl-(1,4)-D-glucose (relation type not given).

Genes:
fruK (AOB99_12720): 1-phosphofructokinase [K00882; EC 2.7.1.56]
AOB99_16005: PTS N N'-diacetylchitobiose transporter subunit IIA [K02759; EC 2.7.1.196, 2.7.1.205]
AOB99_16015: PTS N N'-diacetylchitobiose transporter subunit IIB [K02760; EC 2.7.1.196, 2.7.1.205]
AOB99_11215: PTS glucose transporter subunit IIA [K02777; EC 2.7.1.-]
AOB99_13405: PTS glucose-specific subunit IIBC [K02779; EC 2.7.1.199]
AOB99_16145: PTS trehalose transporter subunit IIC [K02791; EC 2.7.1.199, 2.7.1.208]
AOB99_05075: PTS N-acetyl glucosamine transporter subunit IIABC [K02804; EC 2.7.1.193]
AOB99_01845: PTS sugar transporter subunit IIA [K02810; EC 2.7.1.211]
AOB99_04215: PTS maltose transporter subunit IIBC [K02819; EC 2.7.1.201]
cmtB (AOB99_10905): PTS mannitol transporter subunit IIA [K02821; EC 2.7.1.194]
AOB99_10900: PTS ascorbate transporter subunit IIB [K02822; EC 2.7.1.194]
AOB99_10895: PTS beta-glucoside transporter subunit IIBC [K03475]
AOB99_11210: phosphoenolpyruvate-protein phosphotransferase [K08483; EC 2.7.3.9]
AOB99_13555: phosphoenolpyruvate-protein phosphotransferase [K08484; EC 2.7.3.9]
